One subsystem of bin_43_metaspades (gzampieri/coco_paper), a genome-scale metabolic model of an organism or community that the file does not name: 4 reactions and 2 genes.
The model file names no subsystems; reactions are grouped by the subsystem or pathway that their identifiers have in BiGG, VMH, KEGG or MetaCyc, so a group may be only a fragment of its pathway.

- Formaldehyde + H2O + Nicotinamide adenine dinucleotide → Formate + 2 H+ + Nicotinamide adenine dinucleotide - reduced in the cytosol. Aldehyde dehydrogenase  formaldehyde  NAD (EC 1.2.1.46), encoded by bin_43_metaspades__3_68.
- 2 H+ [cytosol] + Menaquinol 8 [cytosol] + 0.5 O2 [cytosol] → H2O [cytosol] + Menaquinone 8 [cytosol] + 2 H+ [extracellular space]. CYTBD2, encoded by bin_43_metaspades__2_136.
- Nicotinamide adenine dinucleotide phosphate + 2 Mycothiol (reduced) ⇌ H+ + Nicotinamide adenine dinucleotide phosphate - reduced + Mycothiol (oxidized - dimer) in the cytosol. MYCTR, no gene assigned.
- Oxidized glutathione + 2 Mycothiol (reduced) ⇌ 2 Reduced glutathione + Mycothiol (oxidized - dimer) in the cytosol. MYCTR2, no gene assigned.

Subsystem: Redox Metabolism